Gut microbiome atlas model msp_0209: Ubiquinone and other terpenoid-quinone biosynthesis
Organism: Enterobacter roggenkampii (metagenomic species pangenome msp_0209)
14 reactions.
The model file names no subsystems; reactions are grouped by the subsystem or pathway that their identifiers have in BiGG, VMH, KEGG or MetaCyc, so a group may be only a fragment of its pathway.

1. L-Tyrosine:2-oxoglutarate aminotransferase (rxn00527), EC 2.6.1.1, 2.6.1.1, 2.6.1.9, 2.6.1.5, 2.6.1.57, 2.6.1.9
   2-Oxoglutarate + L-Tyrosine <-> L-Glutamate + p-hydroxyphenylpyruvate  (cytosol)

2. Chorismate hydroxymutase (rxn01258), EC 5.4.4.2, 5.4.99.6
   Chorismate <-> Isochorismate  (cytosol)

3. 2-succinyl-5-enolpyruvyl-6-hydroxy-3-cyclohexene-1-carboxylate (rxn11702), EC 2.2.1.9
   2-Oxoglutarate + H+ + Isochorismate -> CO2 + 2-Succinyl-5-enolpyruvyl-6-hydroxy-3-cyclohexene-1-carboxylate  (cytosol)

4. 2-succinyl-6-hydroxy-2,4-cyclohexadiene-1-carboxylate synthase (rxn11703), EC 4.2.99.20
   2-Succinyl-5-enolpyruvyl-6-hydroxy-3-cyclohexene-1-carboxylate -> Pyruvate + SHCHC  (cytosol)

5. 2-octaprenyl-6-hydroxyphenol methylase (rxn03395), EC 2.1.1.64
   S-Adenosyl-L-methionine + 2-Octaprenyl-6-hydroxyphenol -> S-Adenosyl-homocysteine + H+ + 2-Octaprenyl-6-methoxyphenol  (cytosol)

6. 3-demethylubiquinone-9 3-o-methyltransferase (rxn11946), EC 2.1.1.64
   S-Adenosyl-L-methionine + 2-Octaprenyl-3-methyl-5-hydroxy-6-methoxy-1,4-benzoquinone <-> S-Adenosyl-homocysteine + Ubiquinone-8  (cytosol)

7. S-adenosyl-L-methionine:3-polyprenylcatechol 1-O-methyltransferase (rxn14029), EC 2.1.1.-
   S-Adenosyl-L-methionine + 3-Polyprenylcatechol <-> S-Adenosyl-homocysteine + 2-Polyprenyl-6-methoxyphenol  (cytosol)

8. rxn03397, EC 2.1.1.-
   S-Adenosyl-L-methionine + 2-Octaprenyl-6-methoxy-1,4-benzoquinone -> S-Adenosyl-homocysteine + H+ + 2-Octaprenyl-3-methyl-6-methoxy-1,4-benzoquinone  (cytosol)

9. rxn04673, EC 2.5.1.-
   1-4-Dihydroxy-2-naphthoate + Phytyl diphosphate -> CO2 + PPi + H+ + Demethylphylloquinone  (cytosol)

10. rxn04674, EC 2.1.1.-
   S-Adenosyl-L-methionine + Demethylphylloquinone -> S-Adenosyl-homocysteine + H+ + Vitamin K1  (cytosol)

11. S-adenosyl-L-methionine:gamma-tocopherol 5-O-methyltransferase (rxn05004), EC 2.1.1.95
   S-Adenosyl-L-methionine + gamma-Tocopherol -> S-Adenosyl-homocysteine + H+ + Vitamin E  (cytosol)

12. s-adenosylmethione:2-demethylmenaquinol methyltransferase (rxn06831), EC 2.1.1.-
   S-Adenosyl-L-methionine + H+ + 2dmmq7 -> S-Adenosyl-homocysteine + mql7  (cytosol)

13. rxn07332, EC 2.1.1.-, 2.1.1.295
   S-Adenosyl-L-methionine + 2-Methyl-6-phytylquinol -> S-Adenosyl-homocysteine + H+ + 2,3-Dimethyl-5-phytylquinol  (cytosol)

14. rxn07335, EC 2.1.1.95
   S-Adenosyl-L-methionine + delta-Tocopherol -> S-Adenosyl-homocysteine + H+ + beta-Tocopherol  (cytosol)